Model Exported from COBRA Toolbox (emilpaulitz/PCM): C5-Branched dibasic acid metabolism
Organism: Arabidopsis thaliana
4 reactions and 12 genes.

reaction | equation | compartment | EC | gene rule | PMID
R00994: (2R,3S)-3-methylmalate:NAD+ oxidoreductase | Nicotinamide adenine dinucleotide - reduced + CO2, carbon dioxide + 2 H+, proton + 2-Oxobutanoate <-> Nicotinamide adenine dinucleotide + D-erythro-3-Methylmalate | chloroplast | 1.1.1.85 | IMD1 [At5g14200] or IMD3 [At1g31180] or IMD2 [At1g80560] | -
R03896: (R)-2-methylmalate hydro-lyase (2-methylmaleate-forming) | (R)-2-Methylmalate -> H2O, water + 2-Methylmaleate | chloroplast | 4.2.1.35 | GRMZM5G840002_T02.CDS or GRMZM2G010044_T03.CDS or GRMZM2G370852_T01.CDS or GRMZM2G010044_T02.CDS or GRMZM2G370852_T03.CDS or GRMZM2G010044_T01.CDS or GRMZM2G010044_T04.CDS or GRMZM5G840002_T03.CDS or GRMZM5G840002_T01.CDS | -
R03898: 2-methylmaleate hydratase; | H2O, water + 2-Methylmaleate -> D-erythro-3-Methylmalate | chloroplast | 4.2.1.35 | GRMZM5G840002_T02.CDS or GRMZM2G370852_T03.CDS or GRMZM2G010044_T01.CDS or GRMZM2G370852_T01.CDS or GRMZM5G840002_T03.CDS or GRMZM5G840002_T01.CDS | -
R07399: rxn05109 | H2O, water + Pyruvate + [FA0705] CoA 2:0 [Acetyl coenzyme A] + H+, proton -> Coenzyme A + (R)-2-Methylmalate | chloroplast | 2.3.3.21 | unknown gene | -